Lactobacillus casei W56 (Tjmoutinho/Lactobacillus): genome-scale metabolic model of Lacticaseibacillus casei W56
File 1215914.3.xml in the GitHub repository Tjmoutinho/Lactobacillus.

The model has 1116 reactions, 1160 metabolites and 653 genes. Metabolites by compartment: cytosol 1055, extracellular 105.
The model file names no subsystems; reactions are grouped by the subsystem or pathway that their identifiers have in BiGG, VMH, KEGG or MetaCyc, so a group may be only a fragment of its pathway.

Subsystems (reactions, genes):
- Reactions with no subsystem: 297, 229
- Transport: 111, 125
- Exchange and demand reactions: 106, 0
- Purine metabolism: 52, 40
- Pyrimidine metabolism: 45, 39
- Glycolysis / Gluconeogenesis: 23, 36
- Glycine, serine and threonine metabolism: 21, 24
- Pentose phosphate pathway: 18, 28
- Galactose metabolism: 15, 26
- Histidine metabolism: 15, 16
- Porphyrin and chlorophyll metabolism: 14, 4
- Valine, leucine and isoleucine degradation: 13, 5
- Alanine, aspartate and glutamate metabolism: 13, 14
- Fatty acid biosynthesis: 12, 5
- Cysteine and methionine metabolism: 11, 14
- Starch and sucrose metabolism: 11, 15
- Pantothenate and CoA biosynthesis: 11, 8
- Arginine and proline metabolism: 11, 10
- Pentose and glucuronate interconversions: 11, 16
- One carbon pool by folate: 11, 8
- Pyruvate metabolism: 11, 23
- Amino sugar and nucleotide sugar metabolism: 11, 15
- Glycerophospholipid metabolism: 10, 11
- Nicotinate and nicotinamide metabolism: 10, 9
- Terpenoid backbone biosynthesis: 9, 11
- Streptomycin biosynthesis: 8, 13
- Lysine biosynthesis: 8, 6
- Propanoate metabolism: 8, 11
- Fructose and mannose metabolism: 8, 12
- Peptidoglycan biosynthesis: 7, 5
- Thiamine metabolism: 7, 8
- Phenylalanine, tyrosine and tryptophan biosynthesis: 7, 9
- Glyoxylate and dicarboxylate metabolism: 7, 10
- Naphthalene degradation: 7, 3
- Ubiquinone and other terpenoid-quinone biosynthesis: 7, 6
- Primary bile acid biosynthesis: 6, 3
- Vitamin B6 metabolism: 6, 5
- Fatty acid elongation: 6, 1
- Inositol phosphate metabolism: 6, 6
- Anthocyanin biosynthesis: 6, 1
- Glutathione metabolism: 5, 6
- Sphingolipid metabolism: 4, 4
- Methane metabolism: 4, 8
- Atrazine degradation: 4, 2
- Retinol metabolism: 4, 3
- Folate biosynthesis: 4, 2
- Citrate cycle (TCA cycle): 3, 2
- beta-Alanine metabolism: 3, 4
- Glycerolipid metabolism: 3, 5
- Ascorbate and aldarate metabolism: 3, 5
- Taurine and hypotaurine metabolism: 3, 4
- Geraniol degradation: 3, 1
- Riboflavin metabolism: 3, 2
- Carbon fixation in photosynthetic organisms: 3, 5
- Chloroalkane and chloroalkene degradation: 3, 3
- Drug metabolism - cytochrome P450: 3, 2
- Butanoate metabolism: 3, 4
- Tryptophan metabolism: 3, 2
- D-Glutamine and D-glutamate metabolism: 3, 3
- Limonene and pinene degradation: 2, 1
- glycerol-3-phosphate to cytochrome bo oxidase electron transfer: 2, 2
- Phenylalanine metabolism: 2, 5
- Fatty Acid Degradation: 2, 3
- Steroid biosynthesis: 2, 1
- Arachidonic acid metabolism: 2, 1
- Ether lipid metabolism: 2, 1
- Polycyclic aromatic hydrocarbon degradation: 2, 1
- Lysine degradation: 2, 1
- D-Alanine metabolism: 2, 2
- Carotenoid biosynthesis: 2, 2
- Glycosphingolipid biosynthesis - ganglio series: 2, 2
- Benzoate degradation: 2, 2
- long-chain fatty acid activation: 2, 1
- Drug metabolism - other enzymes: 2, 2
- Tyrosine metabolism: 2, 4
- superpathway of chorismate metabolism: 2, 0
- Biosynthesis of siderophore group nonribosomal peptides: 1, 1
- S-adenosyl-L-methionine cycle I: 1, 1
- superpathway of purines degradation in plants: 1, 1
- superpathway of (Kdo)2-lipid A biosynthesis: 1, 1
- (aminomethyl)phosphonate degradation: 1, 2
- Phosphonate and phosphinate metabolism: 1, 1
- 2-deoxy-D-glucose 6-phosphate degradation: 1, 1
- pyruvate fermentation to opines: 1, 1
- fructan biosynthesis: 1, 2
- glycerol degradation I: 1, 3
- citrate lyase activation: 1, 1
- Clavulanic acid biosynthesis: 1, 1
- Synthesis and degradation of ketone bodies: 1, 1
- Lipoic acid metabolism: 1, 1
- succinoglycan biosynthesis: 1, 2
- Selenocompound metabolism: 1, 2
- superoxide radicals degradation: 1, 1
- Flavone and flavonol biosynthesis: 1, 1
- rubber biosynthesis: 1, 1
- Nitrogen metabolism: 1, 1
- sophoraflavanone G biosynthesis: 1, 1
- glycerol degradation V: 1, 3
- heterolactic fermentation: 1, 2
- ATP biosynthesis: 1, 5
- Lipopolysaccharide biosynthesis: 1, 1
- superpathway of methylglyoxal degradation: 1, 4
- dibenzothiophene desulfurization: 1, 3
- lactose degradation II: 1, 1
- Cyanoamino acid metabolism: 1, 1
- ophiobolin F biosynthesis: 1, 4
- Metabolism of xenobiotics by cytochrome P450: 1, 2
- vicianin bioactivation: 1, 1
- L-lysine biosynthesis V: 1, 1
- superpathway of cytosolic glycolysis (plants), pyruvate dehydrogenase and TCA cycle: 1, 1
- C5-Branched dibasic acid metabolism: 1, 1
- sedoheptulose bisphosphate bypass: 1, 2
- Polyketide sugar unit biosynthesis: 1, 1
- pentose phosphate pathway (oxidative branch) I: 1, 1
- 2'-deoxymugineic acid phytosiderophore biosynthesis: 1, 1
- superpathway of pentose and pentitol degradation: 1, 1
- enterobacterial common antigen biosynthesis: 1, 0
- poly(ribitol phosphate) wall teichoic acid biosynthesis I (B. subtilis): 1, 0

Biomass reaction GramPositiveBiomass auto biomass: 41.2914 ATP + 0.00793966 NAD + 0.00793966 NADP + 0.00793966 CoA + 0.00793966 FAD + 0.00793966 Pyridoxal phosphate + 0.00793966 S-Adenosyl-L-methionine + 0.261005 L-Glutamate + 0.00793966 Heme + 0.00793966 Mn2+ + 0.409331 Glycine + 0.00793966 Zn2+ + 0.267561 L-Alanine + 0.0424026 GTP + 0.323695 L-Lysine + 0.148326 L-Aspartate + 0.00793966 GSH + 0.00793966 Sulfate + 0.193398 L-Arginine + 0.0261242 CTP + 0.261005 L-Glutamine + 0.216753 L-Serine + 0.00793966 TPP + 0.00793966 Cu2+ + 0.113498 L-Methionine + 0.0282247 UTP + 0.00793966 Ca2+ + 0.0544956 L-Tryptophan + 0.176189 L-Phenylalanine + 41.257 H+ + 0.11104 L-Tyrosine + 0.056954 L-Cysteine + 0.00793966 Tetrahydrofolate + 0.00793966 Cl- + 0.34746 L-Leucine + 0.0144342 dATP + 0.00793966 Putrescine + 0.0819482 L-Histidine + 0.161028 L-Proline + 0.148326 L-Asparagine + 0.00793966 Co2+ + 0.307716 L-Valine + 0.186842 L-Threonine + 0.00793966 Calomide + 0.00793966 10-Formyltetrahydrofolate + 0.00793966 K+ + 0.00793966 Riboflavin + 0.0124402 dGTP + 0.00793966 Mg + 0.00793966 Spermidine + 0.270429 L-Isoleucine + 0.00793966 5-Methyltetrahydrofolate + 0.0124402 dCTP + 0.0144342 TTP + 0.00793966 Siroheme + 0.00180606 Bactoprenyl diphosphate + 0.00793966 Fe2+ + 0.00793966 fe3 + 0.00180606 tcam + 0.00793966 ACP + 0.00793966 2-Demethylmenaquinone 8 + 0.00793966 Menaquinone 8 + 0.00858713 phosphatidylethanolamine dioctadecanoyl + 0.00858713 Phosphatidylglycerol dioctadecanoyl + 0.00793966 Ubiquinone-8 + 0.00180606 Peptidoglycan polymer (n subunits) + 0.00180606 glycerol teichoic acid (n=45), linked, unsubstituted + 0.00180606 glycerol teichoic acid (n=45), linked, D-ala substituted + 0.00180606 glycerol teichoic acid (n=45), linked, glucose substituted + 0.00858713 Diisoheptadecanoylphosphatidylethanolamine + 0.00858713 Dianteisoheptadecanoylphosphatidylethanolamine + 0.00858713 Diisoheptadecanoylphosphatidylglycerol + 0.00858713 Dianteisoheptadecanoylphosphatidylglycerol + 0.00180606 Stearoyllipoteichoic acid (n=24), linked, unsubstituted + 0.00180606 Isoheptadecanoyllipoteichoic acid (n=24), linked, unsubstituted + 0.00180606 Anteisoheptadecanoyllipoteichoic acid (n=24), linked, unsubstituted + 0.00180606 Stearoyllipoteichoic acid (n=24), linked, glucose substituted + 0.00180606 Isoheptadecanoyllipoteichoic acid (n=24), linked, glucose substituted + 0.00180606 Anteisoheptadecanoyllipoteichoic acid (n=24), linked, glucose substituted + 0.00180606 Stearoyllipoteichoic acid (n=24), linked, N-acetyl-D-glucosamine + 0.00180606 Isoheptadecanoyllipoteichoic acid (n=24), linked, N-acetyl-D-glucosamine + 0.00180606 Anteisoheptadecanoyllipoteichoic acid (n=24), linked, N-acetyl-D-glucosamine + 0.00180606 Stearoyllipoteichoic acid (n=24), linked, D-alanine substituted + 0.00180606 Isoheptadecanoyllipoteichoic acid (n=24), linked, D-alanine substituted + 0.00180606 Anteisoheptadecanoyllipoteichoic acid (n=24), linked, D-alanine substituted + 0.00858713 Stearoylcardiolipin (B. subtilis) + 0.00858713 Isoheptadecanoylcardiolipin (B. subtilis) + 0.00858713 Anteisoheptadecanoylcardiolipin (B. subtilis) + Protein biosynthesis + DNA replication + RNA transcription => 45.354 H2O + 41.257 ADP + 41.2491 Phosphate + 0.184895 PPi + 0.00793966 Dimethylbenzimidazole + 0.00793966 Cobinamide + Biomass + 0.00793966 apo-ACP + 0.00722423 Peptidoglycan polymer (n-1 subunits)